One subsystem of 259.5 (emmamglass/ProbioticsAndWomensHealth), a genome-scale metabolic model of Sphingobacterium thalpophilum: 12 reactions and 10 genes.
The model file names no subsystems; reactions are grouped by the subsystem or pathway that their identifiers have in BiGG, VMH, KEGG or MetaCyc, so a group may be only a fragment of its pathway.
The model names genes by KEGG entries, such as stha:NCTC11429_02352. These are probably homologs, not this organism's own genes.

1. (E)-4-hydroxy-3-methylbut-2-en-1-yl-diphosphate:oxidized ferredoxin, EC 1.17.7.1
   2-C-methyl-D-erythritol2-4-cyclodiphosphate + 2 H+ + 2 Reducedferredoxin <-> 1-Hydroxy-2-methyl-2-butenyl 4-diphosphate + H2O + 2 Oxidizedferredoxin  (cytosol)
   Genes: stha:NCTC11429_02352

2. (E)-4-hydroxy-3-methylbut-2-en-1-yl diphosphate reductase, EC 1.17.1.2
   NADH + H+ + 1-Hydroxy-2-methyl-2-butenyl 4-diphosphate -> H2O + NAD + DMAPP  (cytosol)
   Genes: stha:NCTC11429_01836 or piv:NCTC13079_00754

3. Isopentenylpyrophosphate Isomerase, EC 5.3.3.2
   Isopentenyldiphosphate <-> DMAPP  (cytosol)
   Genes: stha:NCTC11429_01523

4. (2E,6E)-farnesyl diphosphate synthetase, EC 2.5.1.1
   Isopentenyldiphosphate + DMAPP -> PPi + H+ + Geranyldiphosphate  (cytosol)
   Genes: stha:NCTC11429_02247

5. (2E,6E)-farnesyl diphosphate synthase, EC 2.5.1.10
   Geranyldiphosphate + Isopentenyldiphosphate -> PPi + H+ + Farnesyldiphosphate  (cytosol)
   Genes: stha:NCTC11429_02247

6. Trans,Trans-Farnesyl-Diphosphate:Isopentenyl-Diphosphate Farnesyltranstransferase, EC 2.5.1.29
   Isopentenyldiphosphate + Farnesyldiphosphate -> Geranylgeranyl diphosphate + PPi + H+  (cytosol)
   Genes: stha:NCTC11429_02247

7. (2E,6E)-Farnesyl-Diphosphate:Isopentenyl-Diphosphate Farnesyltranstransferase (Adding 5 Isopentenyl Units), EC 2.5.1.90
   5 Isopentenyldiphosphate + Farnesyldiphosphate -> 5 PPi + 5 H+ + Farnesylfarnesylgeraniol  (cytosol)
   Genes: stha:NCTC11429_00906

8. (E)-4-hydroxy-3-methylbut-2-en-1-yl diphosphate reductase, EC 1.17.1.2
   NADPH + H+ + 1-Hydroxy-2-methyl-2-butenyl 4-diphosphate -> H2O + NADP + Isopentenyldiphosphate  (cytosol)
   Genes: stha:NCTC11429_01836 or piv:NCTC13079_00754

9. Di-Trans,Poly-Cis-Decaprenyl-Diphosphate:Isopentenyl-Diphosphate, EC 2.5.1.31
   trans,trans,cis-Geranylgeranyl diphosphate + 7 Isopentenyldiphosphate -> 7 PPi + 7 H+ + Bactoprenyl diphosphate  (cytosol)
   Genes: stha:NCTC11429_03188

10. 1-Deoxy-D-xylulose-5-phosphate isomeroreductase, EC 1.1.1.267
   2-C-methyl-D-erythritol4-phosphate + NADP <-> NADPH + H+ + 1-deoxy-D-xylulose5-phosphate  (cytosol)
   Genes: stha:NCTC11429_04934

11. 2-C-methyl-D-erythritol 2,4-cyclodiphosphate synthase, EC 4.6.1.12
   CMP + 2-C-methyl-D-erythritol2-4-cyclodiphosphate -> 2-phospho-4--cytidine5-diphospho-2-C-methyl-D-erythritol  (cytosol)
   Genes: stha:NCTC11429_02188

12. Cdp-Me Kinase, EC 2.7.1.148
   4--cytidine5-diphospho-2-C-methyl-D-erythritol + ATP <-> ADP + H+ + 2-phospho-4--cytidine5-diphospho-2-C-methyl-D-erythritol  (cytosol)
   Genes: stha:NCTC11429_04600

Genes: stha:NCTC11429_02352, stha:NCTC11429_01523, stha:NCTC11429_04934, stha:NCTC11429_02247, stha:NCTC11429_01836, piv:NCTC13079_00754, stha:NCTC11429_02188, stha:NCTC11429_04600, stha:NCTC11429_00906, stha:NCTC11429_03188

Subsystem: Terpenoid backbone biosynthesis